One subsystem of AGORA2 Escherichia coli O104 H4 str 11 4623, a genome-scale metabolic model of Escherichia coli O104 H4 str 11 4623, version 2.01: 12 reactions and 18 genes.

- L-alanine ⇌ D-alanine in the cytosol. Alanine Racemase (EC 5.1.1.1), encoded by 1068616.3.304.peg or 1068616.3.3639.peg.
- 2 D-alanine + ATP → ADP + D-Alanyl-D-alanine + H+ + phosphate in the cytosol. D-alanine--D-alanine ligase (EC 6.3.2.4), no gene assigned.
- D-alanine + FAD + H2O → FADH2 + Ammonium + Pyruvate in the cytosol. D-Amino acid dehydrogenase (EC 1.4.99.1), encoded by WP_001266908.1 or EUJG_RS23940.
- N-acetyl-L-aspartate(2-) + H2O → Acetate + L-aspartate in the cytosol. N-Acetyl-L-Aspartate Amidohydrolase (EC 3.5.1.15), encoded by EUJG_RS20470.
- L-aspartate + ATP + L-citrulline → AMP + N(omega)-(L-Arginino)succinate + H+ + Diphosphate in the cytosol. Argininosuccinate Synthase (EC 6.3.4.5), encoded by 1068616.3.2665_23.peg.
- N(omega)-(L-Arginino)succinate ⇌ L-arginine + Fumarate in the cytosol. Argininosuccinate Lyase (EC 4.3.2.1), encoded by 1068616.3.263_25.peg or 1068616.3.3546_26.peg.
- L-aspartate + ATP + L-glutamine + H2O → AMP + L-asparagine + L-glutamate + H+ + Diphosphate in the cytosol. Asparagine Synthase (Glutamine-Hydrolysing) (EC 6.3.5.4), encoded by 1068616.3.4744_11.peg.
- L-aspartate + ATP + Ammonium ⇌ ADP + L-asparagine + H+ + phosphate in the cytosol. L Aspartate ammonia ligase ADP forming, encoded by EUJG_RS13640.
- L-asparagine + H2O → L-aspartate + Ammonium in the cytosol. L-Asparagine Amidohydrolase / Cyanoamino Acid Metabolism / Nitrogen Metabolism Ec:3.5.1.1 Ec:3.5.1.38, encoded by 1068616.3.1022_16.peg or 1068616.3.2352_15.peg.
- L-aspartate + ATP + Ammonium → AMP + L-asparagine + H+ + Diphosphate in the cytosol. asparagine synthetase (EC 6.3.1.1), encoded by 1068616.3.3333.peg.
- L-aspartate → Fumarate + Ammonium in the cytosol. L-aspartase (EC 4.3.1.1), encoded by WP_000069437.1 or EUJG_RS07410.
- 2-Oxoglutarate + L-aspartate ⇌ L-glutamate + Oxaloacetate in the cytosol. Aspartate Transaminase (EC 2.6.1.1), encoded by 1068616.3.4004.peg or 1068616.3.5058.peg or 1068616.3.586.peg.

Subsystem: Alanine and aspartate metabolism